EMBL GEMs Streptomyces gilvigriseus MUSC 26: Redox Metabolism
Organism: Streptomyces gilvigriseus MUSC 26
4 reactions and 4 genes.
The model file names no subsystems; reactions are grouped by the subsystem or pathway that their identifiers have in BiGG, VMH, KEGG or MetaCyc, so a group may be only a fragment of its pathway.

reaction | equation | compartment | EC | gene rule | PMID
BMNMSHS | Mycothiol (reduced) + Bimane → 2 H+ + Bimane conjugated mycothiol (mtb) | cytosol | - | - | -
Cys-1D-myo-inositol 2-deoxy-D-glucopyranoside synthase | ATP + L-Cysteine + 1D-myo-inositol 2-deoxy-D-glucopyranoside → AMP + 2 H+ + Diphosphate + Cys-1D-myo-inositol 2-deoxy-D-glucopyranoside | cytosol | - | WP_071655618.1 | -
Peroxidase (multiple substrates) | Hydrogen peroxide + Methanol → Formaldehyde + 2 H2O | cytosol | 1.11.1.7 | WP_071656115.1 | -
Aldehyde dehydrogenase  formaldehyde  NAD | Formaldehyde + H2O + NAD+ → Formate + 2 H+ + NADH | cytosol | 1.2.1.46 | WP_071655341.1 or WP_079170011.1 | -